De Novo Triacylglycerol Biosynthesis TG(a-25:0/8:0/21:0) (PW164909)

Organism: Bos taurus
Category: Metabolic
Propagated by homology from PW039997

Summary:
A triglyceride (TG, triacylglycerol, TAG, or triacylglyceride) is an ester derived from glycerol and three fatty acids. Triglycerides are the main constituents of body fat in humans and other animals, as well as vegetable fat. They are also present in the blood to enable the bidirectional transference of adipose fat and blood glucose from the liver, and are a major component of human skin oils. (Wikipedia) De novo biosynthesis of triglycerides is also known as the phosphatidic acid pathway, and it is mainly associated with the liver and adipose tissue. All membrane-localized enzymes are coloured dark green in the image. First, dihydroxyacetone phosphate (or glycerone phosphate) from glycolysis is used by the cytosolic enzyme glycerol-3-phosphate dehydrogenase [NAD(+)] to synthesize sn-glycerol 3-phosphate. Second, the mitochondrial outer membrane enzyme glycerol-3-phosphate acyltransferase esterifies an acyl-group to the sn-1 position of sn-glycerol 3-phosphate to form 1-acyl-sn-glycerol 3-phosphate (lysophosphatidic acid or LPA). The next three steps are localized to the endoplasmic reticulum membrane. The enzyme 1-acyl-sn-glycerol-3-phosphate acyltransferase converts LPA into phosphatidic acid (1,2-diacyl-sn-glycerol 3-phosphate) by esterifying an acyl-group to the sn-2 position of the glycerol backbone. Next, magnesium-dependent phosphatidate phosphatase catalyzes the conversion of phosphatidic acid into diacylglycerol. Last, the enzyme diacylglycerol O-acyltransferase synthesizes triacylglycerol from diacylglycerol and a fatty acyl-CoA.

Proteins:
Glycerol-3-phosphate dehydrogenase [NAD(+)], cytoplasmic (GPD1, Q5EA88)

Metabolites:
Anteisopentacosanoyl-CoA; Coenzyme A; DG(a-25:0/8:0/0:0); Dihydroxyacetone phosphate; Glycerol 3-phosphate; Heneicosanoyl-CoA; Hydrogen Ion; LysoPA(a-25:0/0:0); NAD; NADH; Octanoyl-CoA; PA(a-25:0/8:0); Phosphate; TG(a-25:0/8:0/21:0); Water

Reactions among these elements:
1. Dihydroxyacetone phosphate + NADH => Glycerol 3-phosphate + NAD; catalyst: Glycerol-3-phosphate dehydrogenase [NAD(+)], cytoplasmic (GPD1)
2. Anteisopentacosanoyl-CoA + Glycerol 3-phosphate => Coenzyme A + LysoPA(a-25:0/0:0); catalyst: Glycerol-3-phosphate acyltransferase (GNPAT)
3. LysoPA(a-25:0/0:0) + Octanoyl-CoA => Coenzyme A + PA(a-25:0/8:0); catalyst: 1-Acyl-sn-glycerol-3-phosphate acyltransferase
4. PA(a-25:0/8:0) + Water => DG(a-25:0/8:0/0:0) + Phosphate; catalyst: Phosphatidate phosphatase
5. DG(a-25:0/8:0/0:0) + Heneicosanoyl-CoA => TG(a-25:0/8:0/21:0) + Coenzyme A; catalyst: Diacylglycerol O-acyltransferase